gapseq_com (YunliEricHsieh/IMIC): Exchange and demand reactions
Organism: an organism or community that the file does not name
123 reactions.

Boundary reactions, extracellular space, leaves the system: D-Glucose-e0; Ca2+-e0; H+-e0; Mn2+-e0; Na+-e0; MNXM531925; L-Alanine-e0; D-Mannose-e0; L-Inositol-e0; Maltose-e0; L-Malate-e0; Citrate-e0; L-Aspartate-e0; L-Proline-e0; Glycine-e0; L-Glutamine-e0; L-Lactate-e0; L-Glutamate-e0; Choline-e0; MNXM1103104; MNXM1104207; D-Mannitol-e0; MNXM1105731; Carnitine-e0; L-Leucine-e0; L-Threonine-e0; MNXM270; L-Isoleucine-e0; MNXM734864; Fumarate-e0; L-Serine-e0; Xylose-e0; MNXM282; BET-e0; Thiamin-e0; MNXM732398; MNXM76; Hg2+-e0; L-Methionine-e0; TRHL-e0; Galactose-e0; D-Fructose-e0; MNXM3; MNXM40333; D-Arabinose-e0; Arsenite-e0; Nitrite-e0; LACT-e0; MNXM724515; Urea-e0; MNXM736618; GABA-e0.
Boundary reactions, extracellular space, enters the system: D-Glucose-e0; Ca2+-e0; H+-e0; Mn2+-e0; Na+-e0; MNXM531925; Sulfate-e0; Mg-e0; Molybdate-e0; Fe2+-e0; fe3-e0; Zn2+-e0; NH3-e0; Cu2+-e0; Ni2+-e0; Cl--e0; Co2+-e0; K+-e0; Phosphate-e0; H2O-e0; L-Proline-e0; H2S-e0; L-Valine-e0; MTTL-e0; MNXM1103104; MNXM1104207; MNXM1105731; L-Alanine-e0; L-Leucine-e0; Ethanol-e0; CoA-e0; L-Isoleucine-e0; O2-e0; L-Serine-e0; Propionate-e0; Xanthosine-e0; MNXM270; D-Glyceraldehyde-e0; Thiamin-e0; L-Glutamate-e0; MNXM76; D-Mannitol-e0; L-Aspartate-e0; L-Threonine-e0; Uracil-e0; L-Methionine-e0; Choline-e0; Carnitine-e0; Glycine-e0; MNXM473; Acetaldehyde-e0; BET-e0; D-Fructose-e0; Citrate-e0; H2-e0; Succinate-e0; L-Glutamine-e0; MNXM3; MNXM421; MNXM741664; MNXM1103335.
Boundary reactions, cytosol_2, leaves the system: BIOMASS.
Boundary reactions, cytosol_3, leaves the system: BIOMASS.
Boundary reactions, cytosol_9, leaves the system: BIOMASS.
Boundary reactions, cytosol_4, leaves the system: BIOMASS.
Boundary reactions, cytosol_7, leaves the system: BIOMASS.
Boundary reactions, cytosol_6, leaves the system: BIOMASS.
Boundary reactions, cytosol_14, leaves the system: BIOMASS.
Boundary reactions, cytosol_5, leaves the system: BIOMASS.
Boundary reactions, cytosol_13, leaves the system: BIOMASS.
Boundary reactions, cytosol_1, leaves the system: BIOMASS.